Organism: Homo sapiens
Category: Metabolite Pathway / Metabolic

## Steps
1. NADH + Dihydroxyacetone phosphate + Hydrogen Ion => NAD + Glycerol 3-phosphate; enzyme: Glycerol-3-phosphate dehydrogenase [NAD(+)], cytoplasmic (GPD1)
2. Gondoyl-CoA + Glycerol 3-phosphate => Coenzyme A + LPA(20:1(11Z)/0:0); enzyme: Glycerol-3-phosphate acyltransferase 1, mitochondrial (GPAM)
3. Osbondoyl-CoA + LPA(20:1(11Z)/0:0) => Coenzyme A + PA(20:1(11Z)/22:5(4Z,7Z,10Z,13Z,16Z)); enzyme: 1-acyl-sn-glycerol-3-phosphate acyltransferase alpha (AGPAT1)
4. Water + PA(20:1(11Z)/22:5(4Z,7Z,10Z,13Z,16Z)) => DG(20:1(11Z)/22:5(4Z,7Z,10Z,13Z,16Z)/0:0) + Phosphate; enzyme: Phosphatidate phosphatase LPIN1 (LPIN1)
5. DG(20:1(11Z)/22:5(4Z,7Z,10Z,13Z,16Z)/0:0) + Meadoyl-CoA => Coenzyme A + TG(20:1(11Z)/22:5(4Z,7Z,10Z,13Z,16Z)/20:3(5Z,8Z,11Z)); enzyme: Diacylglycerol O-acyltransferase 1 (DGAT1)

## Linked pathways
Glycolysis via Dihydroxyacetone phosphate

## Proteins
Glycerol-3-phosphate acyltransferase 1, mitochondrial (GPAM, Q9HCL2); Glycerol-3-phosphate dehydrogenase [NAD(+)], cytoplasmic (GPD1, P21695); 1-acyl-sn-glycerol-3-phosphate acyltransferase alpha (AGPAT1, Q99943); Diacylglycerol O-acyltransferase 1 (DGAT1, O75907); Phosphatidate phosphatase LPIN1 (LPIN1, Q14693)

## Metabolites
Coenzyme A; DG(20:1(11Z)/22:5(4Z,7Z,10Z,13Z,16Z)/0:0); Dihydroxyacetone phosphate; Glycerol 3-phosphate; Gondoyl-CoA; Hydrogen Ion; LPA(20:1(11Z)/0:0); Meadoyl-CoA; NAD; NADH; Osbondoyl-CoA; PA(20:1(11Z)/22:5(4Z,7Z,10Z,13Z,16Z)); Phosphate; TG(20:1(11Z)/22:5(4Z,7Z,10Z,13Z,16Z)/20:3(5Z,8Z,11Z)); Water

## Summary
A triglyceride (TG, triacylglycerol, TAG, or triacylglyceride) is an ester derived from glycerol and three fatty acids. Triglycerides are the main constituents of body fat in humans and other animals, as well as vegetable fat. They are also present in the blood to enable the bidirectional transference of adipose fat and blood glucose from the liver, and are a major component of human skin oils. (Wikipedia) De novo biosynthesis of triglycerides is also known as the phosphatidic acid pathway, and it is mainly associated with the liver and adipose tissue. All membrane-localized enzymes are coloured dark green in the image. First, dihydroxyacetone phosphate (or glycerone phosphate) from glycolysis is used by the cytosolic enzyme glycerol-3-phosphate dehydrogenase [NAD(+)] to synthesize sn-glycerol 3-phosphate. Second, the mitochondrial outer membrane enzyme glycerol-3-phosphate acyltransferase esterifies an acyl-group to the sn-1 position of sn-glycerol 3-phosphate to form 1-acyl-sn-glycerol 3-phosphate (lysophosphatidic acid or LPA). The next three steps are localized to the endoplasmic reticulum membrane. The enzyme 1-acyl-sn-glycerol-3-phosphate acyltransferase converts LPA into phosphatidic acid (1,2-diacyl-sn-glycerol 3-phosphate) by esterifying an acyl-group to the sn-2 position of the glycerol backbone. Next, magnesium-dependent phosphatidate phosphatase catalyzes the conversion of phosphatidic acid into diacylglycerol. Last, the enzyme diacylglycerol O-acyltransferase synthesizes triacylglycerol from diacylglycerol and a fatty acyl-CoA.

## References
PMID 18238778, PMID 21873652, PMID 16214399, PMID 8944226, PMID 24549054, PMID 7772607, PMID 14702039, PMID 17974005

Pathway: De Novo Triacylglycerol Biosynthesis TG(20:1(11Z)/22:5(4Z,7Z,10Z,13Z,16Z)/20:3(5Z,8Z,11Z)) (SMP0022883, PW023758)